Fatty acid degradation in Marinobacter adhaerens (strain HP15)
Subsystem of Path2Models BMID000000142845, a genome-scale metabolic model of Marinobacter adhaerens (strain HP15). It holds 32 reactions and 24 genes.
The model assigns no subsystems; reactions are grouped by the KEGG pathway of their KEGG reaction, so a group may be only a fragment of its pathway. Arrows are two-way because the pipeline did not curate directions.

1. Palmitoyl-CoA:oxygen 2-oxidoreductase, EC 1.3.3.6, 1.3.8.7, 1.3.8.8, 1.3.8.9, 1.3.99.-, 1.3.99.13, 1.3.99.3
   H(+) + palmitoyl-CoA + FAD <=> H(+) + FADH2 + (E)-hexadec-2-enoyl-CoA  (intracellular)
   Genes: HP15_3375 or HP15_3578

2. (S)-3-Hydroxyhexadecanoyl-CoA hydro-lyase, EC 4.2.1.17, 4.2.1.74
   H2O + (E)-hexadec-2-enoyl-CoA <=> (S)-3-hydroxypalmitoyl-CoA  (intracellular)
   Genes: HP15_1232 or HP15_1512 or HP15_2717 or HP15_4082 or HP15_864

3. (S)-3-Hydroxyhexadecanoyl-CoA:NAD+ oxidoreductase, EC 1.1.1.211, 1.1.1.35
   H(+) + NADH(2-) + 3-oxopalmitoyl-CoA(4-) <=> NAD(+) + (S)-3-hydroxypalmitoyl-CoA  (intracellular)
   Genes: HP15_1232 or HP15_1512 or HP15_3941

4. (S)-3-Hydroxybutanoyl-CoA:NAD+ oxidoreductase, EC 1.1.1.157, 1.1.1.211, 1.1.1.35
   H(+) + NADH(2-) + acetoacetyl-CoA(4-) <=> (S)-3-hydroxybutanoyl-CoA(4-) + NAD(+)  (intracellular)
   Genes: HP15_1232 or HP15_1512 or HP15_3941 or HP15_2693 or HP15_48

5. (S)-3-Hydroxybutanoyl-CoA hydro-lyase, EC 4.2.1.-, 4.2.1.116, 4.2.1.17, 4.2.1.55
   H2O + crotonoyl-CoA(4-) <=> (S)-3-hydroxybutanoyl-CoA(4-)  (intracellular)
   Genes: HP15_1232 or HP15_1512 or HP15_2717 or HP15_4082 or HP15_864

6. (S)-3-Hydroxybutanoyl-CoA 3-epimerase, EC 5.1.2.3
   (R)-3-hydroxybutanoyl-CoA(4-) <=> (S)-3-hydroxybutanoyl-CoA(4-)  (intracellular)
   Genes: HP15_1232 or HP15_1512

7. (S)-hydroxyhexanoyl-CoA:NAD+ oxidoreductase, EC 1.1.1.211, 1.1.1.35
   H(+) + NADH(2-) + 3-oxohexanoyl-CoA <=> (S)-3-hydroxyhexanoyl-CoA + NAD(+)  (intracellular)
   Genes: HP15_1232 or HP15_1512 or HP15_3941

8. (S)-Hydroxyhexanoyl-CoA hydro-lyase, EC 4.2.1.-, 4.2.1.17, 4.2.1.74
   H2O + trans-hex-2-enoyl-CoA <=> (S)-3-hydroxyhexanoyl-CoA  (intracellular)
   Genes: HP15_1232 or HP15_1512 or HP15_2717 or HP15_4082 or HP15_864

9. (S)-hydroxyoctanoyl-CoA:NAD+ oxidoreductase, EC 1.1.1.211, 1.1.1.35
   H(+) + NADH(2-) + 3-oxooctanoyl-CoA <=> (S)-3-hydroxyoctanoyl-CoA + NAD(+)  (intracellular)
   Genes: HP15_1232 or HP15_1512 or HP15_3941

10. (S)-Hydroxyoctanoyl-CoA hydro-lyase, EC 4.2.1.17, 4.2.1.74
   H2O + trans-oct-2-enoyl-CoA <=> (S)-3-hydroxyoctanoyl-CoA  (intracellular)
   Genes: HP15_1232 or HP15_1512 or HP15_2717 or HP15_4082 or HP15_864

11. (S)-hydroxydecanoyl-CoA:NAD+ oxidoreductase, EC 1.1.1.211, 1.1.1.35
   H(+) + NADH(2-) + 3-oxodecanoyl-CoA <=> (S)-3-hydroxydecanoyl-CoA + NAD(+)  (intracellular)
   Genes: HP15_1232 or HP15_1512 or HP15_3941

12. (S)-Hydroxydecanoyl-CoA hydro-lyase, EC 4.2.1.17, 4.2.1.74
   H2O + trans-dec-2-enoyl-CoA <=> (S)-3-hydroxydecanoyl-CoA  (intracellular)
   Genes: HP15_1232 or HP15_1512 or HP15_2717 or HP15_4082 or HP15_864

13. rubredoxin:NAD+ oxidoreductase, EC 1.18.1.1, 1.18.1.3, 1.18.1.4
   H(+) + 2 a reduced rubredoxin + NAD(+) <=> NADH(2-) + 2 an oxidized rubredoxin  (intracellular)
   Genes: HP15_3349

14. Alkane,reduced-rubredoxin:oxygen 1-oxidoreductase, EC 1.14.15.3
   A + dioxygen + a reduced rubredoxin <=> H2O + an oxidized rubredoxin + a primary alcohol  (intracellular)
   Genes: HP15_2574 or HP15_2892

15. Fatty acid,reduced rubredoxin:oxygen oxidoreductase (omega-hydroxylating), EC 1.14.15.3
   H2O + an oxidized rubredoxin + omega-hydroxy fatty acid <=> dioxygen + a reduced rubredoxin + fatty acid anion  (intracellular)
   Genes: HP15_2574 or HP15_2892

16. Fatty acid,reduced-flavoprotein:oxygen oxidoreductase (omega-hydroxylating), EC 1.14.15.3
   H2O + an oxidized flavoprotein + omega-hydroxy fatty acid <=> a reduced flavoprotein + dioxygen + fatty acid anion  (intracellular)
   Genes: HP15_2574 or HP15_2892

17. primary_alcohol:NAD+ oxidoreductase, EC 1.1.1.1, 1.1.1.71
   H(+) + NADH(2-) + aldehyde <=> NAD(+) + a primary alcohol  (intracellular)
   Genes: HP15_4017

18. (S)-3-hydroxydodecanoyl-CoA:NAD+ oxidoreductase, EC 1.1.1.211, 1.1.1.35
   H(+) + NADH(2-) + 3-oxolauroyl-CoA <=> (S)-3-hydroxylauroyl-CoA + NAD(+)  (intracellular)
   Genes: HP15_1232 or HP15_1512 or HP15_3941

19. (S)-3-Hydroxydodecanoyl-CoA hydro-lyase, EC 4.2.1.17, 4.2.1.74
   H2O + trans-dodec-2-enoyl-CoA(4-) <=> (S)-3-hydroxylauroyl-CoA  (intracellular)
   Genes: HP15_1232 or HP15_1512 or HP15_2717 or HP15_4082 or HP15_864

20. (S)-3-Hydroxytetradecanoyl-CoA:NAD+ oxidoreductase, EC 1.1.1.211, 1.1.1.35
   H(+) + NADH(2-) + 3-oxotetradecanoyl-CoA <=> (S)-3-hydroxytetradecanoyl-CoA + NAD(+)  (intracellular)
   Genes: HP15_1232 or HP15_1512 or HP15_3941

21. (S)-3-Hydroxytetradecanoyl-CoA hydro-lyase, EC 4.2.1.17, 4.2.1.74
   H2O + trans-tetradec-2-enoyl-CoA <=> (S)-3-hydroxytetradecanoyl-CoA  (intracellular)
   Genes: HP15_1232 or HP15_1512 or HP15_2717 or HP15_4082 or HP15_864

22. Tetradecanoyl-CoA:(acceptor) 2,3-oxidoreductase, EC 1.3.3.6, 1.3.8.7, 1.3.8.8, 1.3.8.9, 1.3.99.-, 1.3.99.13, 1.3.99.3
   H(+) + myristoyl-CoA(4-) + FAD <=> H(+) + FADH2 + trans-tetradec-2-enoyl-CoA  (intracellular)
   Genes: HP15_3375 or HP15_3578

23. Lauroyl-CoA:(acceptor) 2,3-oxidoreductase, EC 1.3.3.6, 1.3.8.7, 1.3.8.8, 1.3.99.-, 1.3.99.13, 1.3.99.3
   H(+) + lauroyl-CoA(4-) + FAD <=> H(+) + FADH2 + trans-dodec-2-enoyl-CoA(4-)  (intracellular)
   Genes: HP15_3375 or HP15_3578

24. Decanoyl-CoA:(acceptor) 2,3-oxidoreductase, EC 1.3.3.6, 1.3.8.7, 1.3.8.8, 1.3.99.-, 1.3.99.13, 1.3.99.3
   H(+) + FADH2 + trans-dec-2-enoyl-CoA <=> H(+) + decanoyl-CoA + FAD  (intracellular)
   Genes: HP15_3375 or HP15_3578

25. Octanoyl-CoA:oxygen 2-oxidoreductase, EC 1.3.3.6, 1.3.8.7, 1.3.8.8, 1.3.99.-, 1.3.99.13, 1.3.99.3
   H(+) + octanoyl-CoA(4-) + FAD <=> H(+) + FADH2 + trans-oct-2-enoyl-CoA  (intracellular)
   Genes: HP15_3375 or HP15_3578

26. Hexanoyl-CoA:(acceptor) 2,3-oxidoreductase, EC 1.3.3.6, 1.3.8.1, 1.3.8.7, 1.3.8.8, 1.3.99.-, 1.3.99.13, 1.3.99.2, 1.3.99.3
   H(+) + FADH2 + trans-hex-2-enoyl-CoA <=> H(+) + hexanoyl-CoA + FAD  (intracellular)
   Genes: HP15_3375 or HP15_3578

27. Butanoyl-CoA:oxygen 2-oxidoreductase, EC 1.3.3.6, 1.3.8.1, 1.3.8.7, 1.3.99.-, 1.3.99.2, 1.3.99.3
   H(+) + crotonoyl-CoA(4-) + FADH2 <=> H(+) + butanoyl-CoA + FAD  (intracellular)
   Genes: HP15_3375 or HP15_3578

28. butanoyl-CoA:acetyl-CoA C-butanoyltransferase, EC 2.3.1.155, 2.3.1.16, 2.3.1.9
   CoA + 3-oxohexanoyl-CoA <=> acetyl-CoA(4-) + butanoyl-CoA  (intracellular)
   Genes: HP15_1009 or HP15_1233 or HP15_2344 or HP15_2423 or HP15_2996 or HP15_3943 or HP15_5

29. Acetyl-CoA:acetyl-CoA C-acetyltransferase, EC 2.3.1.16, 2.3.1.9
   CoA + acetoacetyl-CoA(4-) <=> 2 acetyl-CoA(4-)  (intracellular)
   Genes: HP15_1009 or HP15_1233 or HP15_2344 or HP15_2423 or HP15_2996 or HP15_3943 or HP15_5

30. cis,cis-3,6-Dodecadienoyl-CoA delta3-cis-delta2-trans-isomerase, EC 5.3.3.8
   trans,cis-Lauro-2,6-dienoyl-CoA <=> cis,cis-3,6-Dodecadienoyl-CoA  (intracellular)
   Genes: HP15_1232 or HP15_1512

31. Glutaryl-CoA:(acceptor) 2,3-oxidoreductase (decarboxylating), EC 1.3.8.6, 1.3.99.7
   H(+) + CO(2) + crotonoyl-CoA(4-) + FADH2 <=> 2 H(+) + glutaryl-CoA(5-) + FAD  (intracellular)
   Genes: HP15_3936

32. Palmitate:CoA ligase (AMP-forming), EC 6.2.1.12, 6.2.1.3
   diphosphate(3-) + AMP + palmitoyl-CoA <=> palmitate + CoA + ATP  (intracellular)
   Genes: HP15_1864 or HP15_4100

Genes: HP15_3375, HP15_3578, HP15_1232, HP15_1512, HP15_3941, HP15_2693, HP15_48, HP15_2717, HP15_4082, HP15_864, HP15_1009, HP15_1233, HP15_2344, HP15_2423, HP15_2996, HP15_3943, HP15_5, HP15_2574, HP15_2892, HP15_3349, HP15_4017, HP15_3936, HP15_1864, HP15_4100